One subsystem of Diaphorobacter-nitroreducens (paromita98/RECONSTRUCTION-OF-GENOME-SCALE-METABOLIC-MODEL), a genome-scale metabolic model of Diaphorobacter nitroreducens: 25 reactions and 11 genes.

- H2O + NADP + 2,5-Dioxopentanoate <=> 2 H+ + 2-Oxoglutarate + NADPH in the cytosol. 2,5-dioxopentanoate:NADP+ 5-oxidoreductase (EC 1.2.1.26), encoded by NZ_CP016278_1_1146172_1147626 or NZ_CP016278_1_1242320_1243795 or NZ_CP016278_1_2094797_2096215 or NZ_CP016278_1_2209637_2208204 or NZ_CP016278_1_225541_226953 or NZ_CP016278_1_470305_468872 or NZ_CP016278_1_747386_745956.
- H2O + NAD + Acetaldehyde => 2 H+ + NADH + Acetate in the cytosol. Acetaldehyde:NAD+ oxidoreductase (EC 1.2.1.5), encoded by NZ_CP016278_1_1146172_1147626 or NZ_CP016278_1_1242269_1243768 or NZ_CP016278_1_2094797_2096215 or NZ_CP016278_1_2209637_2208204 or NZ_CP016278_1_225541_226953 or NZ_CP016278_1_747386_745956.
- 2 H+ + NADH + beta-Alanine <=> H2O + NAD + 3-Aminopropanal in the cytosol. 3-aminopropanal:NAD+ oxidoreductase (EC 1.2.1.5), encoded by NZ_CP016278_1_1146172_1147626 or NZ_CP016278_1_1242269_1243768 or NZ_CP016278_1_2094797_2096215 or NZ_CP016278_1_2209637_2208204 or NZ_CP016278_1_225541_226953 or NZ_CP016278_1_747398_745956.
- H2O + NAD + D-Glyceraldehyde => 2 H+ + NADH + Glycerate in the cytosol. D-Glyceraldehyde:NAD+ oxidoreductase (EC 1.2.1.3, 1.1.1.70), encoded by NZ_CP016278_1_1146172_1147626 or NZ_CP016278_1_1242320_1243795 or NZ_CP016278_1_2094797_2096215 or NZ_CP016278_1_2209637_2208204 or NZ_CP016278_1_225541_226953 or NZ_CP016278_1_747398_745956.
- H2O + NADP + 4-Aminobutanal => 2 H+ + NADPH + GABA in the cytosol. 4-Aminobutyraldehyde:NAD+ oxidoreductase (EC 1.2.1.3, 1.1.1.70), encoded by NZ_CP016278_1_1146172_1147626 or NZ_CP016278_1_1242320_1243795 or NZ_CP016278_1_2094797_2096215 or NZ_CP016278_1_2209637_2208204 or NZ_CP016278_1_225541_226953 or NZ_CP016278_1_747398_745956.
- H2O + O2 + Tryptamine => H2O2 + NH3 + Indoleacetaldehyde in the cytosol. Tryptamine:oxygen oxidoreductase(deaminating)(flavin-containing) (EC 1.4.3.22), no gene assigned.
- H2O + NAD + Indoleacetaldehyde <=> 2 H+ + NADH + Indoleacetate in the cytosol. Indole-3-acetaldehyde:NAD+ oxidoreductase (EC 1.2.1.3, 1.1.1.70), encoded by NZ_CP016278_1_1146172_1147626 or NZ_CP016278_1_1242320_1243795 or NZ_CP016278_1_2094797_2096215 or NZ_CP016278_1_2209637_2208204 or NZ_CP016278_1_225541_226953 or NZ_CP016278_1_747398_745956.
- NADP + Tryptophol <=> H+ + NADPH + Indoleacetaldehyde in the cytosol. indole-3-ethanol:NADP+ oxidoreductase (EC 1.1.1.2), encoded by NZ_CP016278_1_2529221_2528169.
- H2O + NAD + 4-Aminobutanal => 2 H+ + NADH + GABA in the cytosol. 4-aminobutanal:NAD+ 1-oxidoreductase (EC 1.2.1.3, 1.1.1.70), encoded by NZ_CP016278_1_1146172_1147626 or NZ_CP016278_1_1242320_1243795 or NZ_CP016278_1_2094797_2096215 or NZ_CP016278_1_2209637_2208204 or NZ_CP016278_1_225541_226953 or NZ_CP016278_1_747398_745956.
- H2O + NAD + 2-Propyn-1-al <=> 2 H+ + NADH + Propynoate in the cytosol. 2-Propyn-1-al:NAD+ oxidoreductase (EC 1.2.1.3, 1.1.1.70), encoded by NZ_CP016278_1_1146172_1147626 or NZ_CP016278_1_1242320_1243795 or NZ_CP016278_1_2094797_2096215 or NZ_CP016278_1_2209637_2208204 or NZ_CP016278_1_225541_226953 or NZ_CP016278_1_747398_745956.
- 2 H2O + NAD + Glucurone => 3 H+ + NADH + D-Glucarate in the cytosol. D-Glucuronolactone:NAD+ oxidoreductase (EC 1.2.1.3, 1.1.1.70), encoded by NZ_CP016278_1_1146172_1147626 or NZ_CP016278_1_1242320_1243795 or NZ_CP016278_1_2094797_2096215 or NZ_CP016278_1_2209637_2208204 or NZ_CP016278_1_225541_226953 or NZ_CP016278_1_747398_745956.
- H2O + NAD + 4-Trimethylammoniobutanal <=> 2 H+ + NADH + gamma-butyrobetaine in the cytosol. 4-Trimethylammoniobutanal:NAD+ 1-oxidoreductase (EC 1.2.1.47), encoded by NZ_CP016278_1_1146172_1147626 or NZ_CP016278_1_1242320_1243795 or NZ_CP016278_1_2094770_2096209 or NZ_CP016278_1_2209637_2208204 or NZ_CP016278_1_225541_226953 or NZ_CP016278_1_747386_745956.
- H2O + NAD + Protocatechuatealdehyde <=> 2 H+ + NADH + Homoprotocatechuate in the cytosol. 3,4-Dihydroxyphenylacetaldehyde:NAD+ oxidoreductase (EC 1.2.1.5), encoded by NZ_CP016278_1_1146172_1147626 or NZ_CP016278_1_1242269_1243768 or NZ_CP016278_1_2094797_2096215 or NZ_CP016278_1_2209637_2208204 or NZ_CP016278_1_225541_226953 or NZ_CP016278_1_470305_468872 or NZ_CP016278_1_747398_745956.
- H2O + NAD + 3-Oxo-2-methylpropanoate <=> 2 H+ + NADH + Methylmalonate in the cytosol. (S)-Methylmalonate semialdehyde:NAD+ oxidoreductase (EC 1.2.1.3, 1.1.1.70), encoded by NZ_CP016278_1_1146172_1147626 or NZ_CP016278_1_1242320_1243795 or NZ_CP016278_1_2094797_2096215 or NZ_CP016278_1_2209637_2208204 or NZ_CP016278_1_225541_226953 or NZ_CP016278_1_747398_745956.
- H2O + NAD + Imidazole acetaldehyde <=> 2 H+ + NADH + 4-Imidazoleacetate in the cytosol. Imidazole acetaldehyde:NAD+ oxidoreductase (EC 1.2.1.3, 1.1.1.70), encoded by NZ_CP016278_1_1146172_1147626 or NZ_CP016278_1_1242320_1243795 or NZ_CP016278_1_2094797_2096215 or NZ_CP016278_1_2209637_2208204 or NZ_CP016278_1_225541_226953 or NZ_CP016278_1_747398_745956.
- H2O + NAD + 3alpha,7alpha-Dihydroxy-5beta-cholestan-26-al <=> 2 H+ + NADH + 3alpha,7alpha-Dihydroxy-5beta-cholestanate in the cytosol. 3alpha,7alpha-Dihydroxy-5beta-cholestan-26-al:NAD+ oxidoreductase (EC 1.2.1.3, 1.1.1.70), encoded by NZ_CP016278_1_1146172_1147626 or NZ_CP016278_1_1242320_1243795 or NZ_CP016278_1_2094797_2096215 or NZ_CP016278_1_2209637_2208204 or NZ_CP016278_1_225541_226953 or NZ_CP016278_1_747398_745956.
- H2O + NAD + 3,4-Dihydroxymandelaldehyde <=> 2 H+ + NADH + Dihydroxymandelic acid in the cytosol. 3,4-Dihydroxymandelaldehyde:NAD+ oxidoreductase (EC 1.2.1.5), encoded by NZ_CP016278_1_1146172_1147626 or NZ_CP016278_1_1242269_1243768 or NZ_CP016278_1_2094797_2096215 or NZ_CP016278_1_2209637_2208204 or NZ_CP016278_1_225541_226953 or NZ_CP016278_1_747386_745956.
- H2O + NAD + 3-Methoxy-4-hydroxyphenylglycolaldehyde <=> 2 H+ + NADH + Vanillylmandelic acid in the cytosol. 3-Methoxy-4-hydroxyphenylglycolaldehyde:NAD+ oxidoreductase (EC 1.2.1.5), encoded by NZ_CP016278_1_1146172_1147626 or NZ_CP016278_1_1242269_1243768 or NZ_CP016278_1_2094797_2096215 or NZ_CP016278_1_2209637_2208204 or NZ_CP016278_1_225541_226953 or NZ_CP016278_1_747386_745956.
- H2O + NAD + 5-Hydroxyindoleacetaldehyde <=> 2 H+ + NADH + 5-Hydroxyindoleacetate in the cytosol. 5-Hydroxyindoleacetaldehyde:NAD+ oxidoreductase (EC 1.2.1.3, 1.1.1.70), encoded by NZ_CP016278_1_1146172_1147626 or NZ_CP016278_1_1242320_1243795 or NZ_CP016278_1_2094797_2096215 or NZ_CP016278_1_2209637_2208204 or NZ_CP016278_1_225541_226953 or NZ_CP016278_1_747398_745956.
- H2O + NAD + N4-Acetylaminobutanal <=> 2 H+ + NADH + 4-Acetamidobutanoate in the cytosol. N4-Acetylaminobutanal:NAD+ oxidoreductase (EC 1.2.1.3, 1.1.1.70), encoded by NZ_CP016278_1_1146172_1147626 or NZ_CP016278_1_1242320_1243795 or NZ_CP016278_1_2094797_2096215 or NZ_CP016278_1_2209637_2208204 or NZ_CP016278_1_225541_226953 or NZ_CP016278_1_747398_745956.
- H2O + NAD + 2-Chloroethanal <=> 2 H+ + NADH + Chloroacetic acid in the cytosol. Chloroacetaldehyde:NAD+ oxidoreductase (EC 1.2.1.3, 1.1.1.70), encoded by NZ_CP016278_1_1146172_1147626 or NZ_CP016278_1_1242320_1243795 or NZ_CP016278_1_2094797_2096215 or NZ_CP016278_1_2209637_2208204 or NZ_CP016278_1_225541_226953 or NZ_CP016278_1_747398_745956.
- H2O + NAD + Perillaldehyde <=> 2 H+ + NADH + Perillic acid in the cytosol. Aldehyde:NAD+ oxidoreductase (EC 1.2.1.3, 1.1.1.70), encoded by NZ_CP016278_1_1146172_1147626 or NZ_CP016278_1_1242320_1243795 or NZ_CP016278_1_2094797_2096215 or NZ_CP016278_1_2209637_2208204 or NZ_CP016278_1_225541_226953 or NZ_CP016278_1_747398_745956.
- H2O + NAD + octanal <=> 2 H+ + NADH + octanoate in the cytosol. 1-octanal dehydrogenase (NAD+) (EC 1.2.1.3, 1.1.1.70), encoded by NZ_CP016278_1_1146172_1147626 or NZ_CP016278_1_1242320_1243795 or NZ_CP016278_1_2094797_2096215 or NZ_CP016278_1_2209637_2208204 or NZ_CP016278_1_225541_226953 or NZ_CP016278_1_747398_745956.
- H2O + NAD + 1-Octanal <=> 2 H+ + NADH + octanoate in the cytosol. fatty aldehyde dehydrogenase (EC 1.2.1.3, 1.1.1.70), encoded by NZ_CP016278_1_1146172_1147626 or NZ_CP016278_1_1242320_1243795 or NZ_CP016278_1_2094797_2096215 or NZ_CP016278_1_2209637_2208204 or NZ_CP016278_1_225541_226953 or NZ_CP016278_1_747398_745956.
- H2O + NAD + 3-Butyn-1-al <=> 2 H+ + NADH + 3-Butynoate in the cytosol. 3-Butyn-1-al:NAD+ oxidoreductase (EC 1.2.1.3, 1.1.1.70), encoded by NZ_CP016278_1_1146172_1147626 or NZ_CP016278_1_1242320_1243795 or NZ_CP016278_1_2094797_2096215 or NZ_CP016278_1_2209637_2208204 or NZ_CP016278_1_225541_226953 or NZ_CP016278_1_747398_745956.

Subsystem: L-tryptophan degradation X (mammalian, via tryptamine)